One subsystem of SRR9220353.asm1 (Gibbons-Lab/2021_microbiome_course_data), a genome-scale metabolic model of an organism or community that the file does not name: 7 reactions and 8 genes.
The model file names no subsystems; reactions are grouped by the subsystem or pathway that their identifiers have in BiGG, VMH, KEGG or MetaCyc, so a group may be only a fragment of its pathway.

1. Fatty acid  CoA ligase  hexadecanoate, EC 6.2.1.3
   ATP + CoA + Hexadecanoate (n-C16:0) => AMP + Palmitoyl-CoA (n-C16:0CoA) + Diphosphate  (cytosol)
   Genes: k141_111_985 or k141_153_160 or k141_153_300 or k141_66_131 or k141_67_31 or k141_99_43

2. Fatty acid  CoA ligase  hexadecenoate
   ATP + CoA + Hexadecenoate (n-C16:1) => AMP + Hexadecenoyl-CoA (n-C16:1CoA) + Diphosphate  (cytosol)
   Genes: k141_111_985 or k141_153_160 or k141_153_300 or k141_66_131 or k141_67_31

3. Fatty acid  CoA ligase  octadecanoate, EC 6.2.1.3
   ATP + CoA + Octadecanoate (n-C18:0) => AMP + Diphosphate + Stearoyl-CoA (n-C18:0CoA)  (cytosol)
   Genes: k141_111_985 or k141_153_300 or k141_66_131 or k141_67_31

4. Fatty acid  CoA ligase  octadecenoate
   ATP + CoA + Octadecenoate (n-C18:1) => AMP + Octadecenoyl-CoA (n-C18:1CoA) + Diphosphate  (cytosol)
   Genes: k141_111_985 or k141_146_51 or k141_153_160 or k141_153_300 or k141_66_131 or k141_66_29 or k141_67_31 or k141_99_43

5. Fatty-acid--CoA ligase
   ATP + CoA + Vaccenic acid => AMP + Diphosphate + Vaccenyl coenzyme A  (cytosol)
   Genes: k141_153_300 or k141_66_29

6. Linoleic acid:CoA ligase (AMP-forming), EC 6.2.1.3
   ATP + CoA + Linoleic acid (all cis C18:2) n-6 => AMP + Linoleic coenzyme A + Diphosphate  (cytosol)
   Genes: k141_111_985 or k141_153_300 or k141_66_131 or k141_67_31

7. Fatty-acid--CoA ligase (octanoate), EC 6.2.1.3
   ATP + CoA + Octanoate (n-C8:0) => AMP + Octanoyl-CoA (n-C8:0CoA) + Diphosphate  (cytosol)
   Genes: k141_111_985 or k141_153_300 or k141_66_131 or k141_67_31 or k141_99_43

Genes: k141_111_985, k141_153_160, k141_153_300, k141_66_131, k141_67_31, k141_99_43, k141_146_51, k141_66_29

Subsystem: Fatty acid activation